Cardiolipin Biosynthesis CL(14:0/15:0/16:0/25:0) (PW008738)

Organism: Saccharomyces cerevisiae S288C
Source: YMDB

Proteins
Probable 1-acyl-sn-glycerol-3-phosphate acyltransferase (SLC1, YDL052C, P33333); Glycerol-3-phosphate O-acyltransferase 1 (GPT1, YBL011W, P32784); Glycerol-3-phosphate O-acyltransferase 2 (GPT2, YKR067W, P36148); Lysophospholipid acyltransferase (ALE1, YOR175C, Q08548); CDP-diacylglycerol--glycerol-3-phosphate 3-phosphatidyltransferase (PGS1, YCL004W, P25578); Phosphatidate cytidylyltransferase (CDS1, YBR029C, P38221); Cardiolipin synthase (CRD1, YDL142C, Q07560); Lipase 5 (TGL5, YOR081C, Q12043); Lipase 4 (TGL4, YKR089C, P36165); Phosphatidylglycerophosphatase GEP4, mitochondrial (GEP4, YHR100C, P38812); Taz1p (N1NWI7); Cld1p (N1P9W4); Mitochondrial distribution and morphology protein 35 (MDM35, YKL053C-A, O60200); Mitochondrial distribution and morphology protein 10 (MDM10, YAL010C, P18409); Maintenance of mitochondrial morphology protein 1 (MMM1, YLL006W, P41800); Mitochondrial distribution and morphology protein 34 (MDM34, YGL219C, P53083); Phosphatidate cytidylyltransferase, mitochondrial (TAM41, YGR046W, P53230); Protein UPS1, mitochondrial (UPS1, YLR193C, Q05776); Lysophosphatidic acid:oleoyl-CoA acyltransferase 1 (LOA1, YPR139C, Q06508); Mitochondrial distribution and morphology protein 12 (MDM12, YOL009C, Q92328)

Metabolites
Coenzyme A; Glycerol 3-phosphate; Pyrophosphate; LPA(16:0/0:0); Cytidine triphosphate; Palmityl-CoA; Dihydroxyacetone phosphate; Cytidine monophosphate; NADPH; NADP; hexadec-2-enoyl-CoA; palmitoyl-CoA; hydron; water; phosphate; PA(16:0/16:1(9Z)); CL(14:0/15:0/16:0/25:0); 1-MLCL(0:0/15:0/16:0/25:0); 2-MLCL(15:0/16:0/25:0/0:0); CDP-DG(14:0/15:0); CDP-DG(16:0/25:0); PA(14:0/15:0); PGP(14:0/15:0); PG(14:0/15:0); Glycerone phosphate

Reactions of these enzymes among the pathway's metabolites
1. PA(14:0/15:0) + Hydrogen Ion + Cytidine triphosphate => Pyrophosphate + CDP-DG(14:0/15:0); enzyme: Phosphatidate cytidylyltransferase (CDS1), Phosphatidate cytidylyltransferase, mitochondrial (TAM41)
2. CDP-DG(14:0/15:0) + Glycerol 3-phosphate => PGP(14:0/15:0) + Hydrogen Ion + Cytidine monophosphate; enzyme: CDP-diacylglycerol--glycerol-3-phosphate 3-phosphatidyltransferase (PGS1)
3. PGP(14:0/15:0) + Water => Phosphate + PG(14:0/15:0); enzyme: Phosphatidylglycerophosphatase GEP4, mitochondrial (GEP4)
4. PG(14:0/15:0) + CDP-DG(16:0/25:0) => Cytidine monophosphate + Hydrogen Ion + CL(14:0/15:0/16:0/25:0); enzyme: Cardiolipin synthase (CRD1)
5. CL(14:0/15:0/16:0/25:0) => 1-MLCL(0:0/15:0/16:0/25:0); enzyme: Cld1p (N1P9W4)
6. 2-MLCL(15:0/16:0/25:0/0:0) => CL(14:0/15:0/16:0/25:0); enzyme: Taz1p (N1NWI7)